One subsystem of iRS1597 (DanniD3/REI601M_lokaverkefni), a genome-scale metabolic model of Arabidopsis thaliana: 13 reactions and 84 genes.
The model file names no subsystems; reactions are grouped by the subsystem or pathway that their identifiers have in BiGG, VMH, KEGG or MetaCyc, so a group may be only a fragment of its pathway.

1. L-Phenylalanine:2-oxoglutarate aminotransferase
   L-Glutamate + Phenylpyruvate <-> 2-Oxoglutarate + L-Phenylalanine  (cytoplasm)
   Genes: (ASP4 [AT1G62800] or ASP2 [AT5G19550]) or TAT7 [AT5G53970]

2. L-phenylalanine ammonia-lyase (trans-cinnamate-forming)
   NH3 + trans-Cinnamate <-> L-Phenylalanine  (cytoplasm)
   Genes: PAL1 [AT2G37040] or PAL4 [AT3G10340] or PAL2 [AT3G53260] or PAL3 [AT5G04230]

3. L-phenylalanine:oxygen oxidoreductase (decarboxylating)
   Oxygen + L-Phenylalanine -> CO2 + 2-Phenylacetamide  (cytoplasm)
   Genes: RCI3 [AT1G05260] or PER4 [AT1G14540] or AT1G14550 or AT1G24110 or AT1G30870 or AT1G34510 or AT1G44970 or AT1G49570 or AT1G68850 or AT1G71695 or AT2G18140 or AT2G18150 or AT2G18980 or AT2G22420 or AT2G24800 or AT2G34060 or AT2G37130 or AT2G38380 or AT2G38390 or AT2G39040 or AT2G41480 or AT2G43480 or AT3G01190 or AT3G03670 or AT3G17070 or AT3G21770 or AT3G28200 or PRXCA [AT3G49110] or PRXCB [AT3G49120] or AT3G49960 or Prx37 [AT4G08770] or AT4G08780 or AT4G11290 or AT4G16270 or AT4G17690 or PRXR1 [AT4G21960] or AT4G26010 or AT4G30170 or AT4G31760 or AT4G33420 or AT4G36430 or AT4G37520 or AT4G37530 or PRX52 [AT5G05340] or PA2 [AT5G06720] or AT5G06730 or AT5G14130 or AT5G15180 or AT5G17820 or AT5G19880 or AT5G19890 or RHS18 [AT5G22410] or AT5G24070 or AT5G40150 or PER64 [AT5G42180] or AT5G47000 or AT5G51890 or AT5G58390 or AT5G58400 or AT5G64100 or AT5G64110 or AT5G64120 or AT5G66390 or RHS19 [AT5G67400]

4. 4-hydroxy-2-oxopentanoate pyruvate-lyase (acetaldehyde-forming)
   4-Hydroxy-2-oxopentanoate <-> Pyruvate + Acetaldehyde  (cytoplasm)

5. Phenylpyruvate:oxygen oxidoreductase (hydroxylating,decarboxylating)
   Oxygen + Phenylpyruvate -> CO2 + 2-Hydroxyphenylacetate  (cytoplasm)
   Genes: PDS1 [AT1G06570]

6. R05487[c]
   H+ + NADH + Oxygen + Phenylacetic acid <-> H2O + NAD+ + 2-Hydroxyphenylacetate  (cytoplasm)
   Genes: YUC3 [AT1G04610]

7. phenylpyruvate carboxy-lyase (phenylacetaldehyde-forming)
   H+ + Phenylpyruvate <-> CO2 + Phenylacetaldehyde  (cytoplasm)
   Genes: AT4G09520

8. S-Adenosyl-L-methionine:caffeoyl-CoA 3-O-methyltransferase
   H+ + S-Adenosyl-L-homocysteine + Feruloyl-CoA -> S-Adenosyl-L-methionine + Caffeoyl-CoA  (cytoplasm)
   Genes: AT1G24735 and CCoAOMT1 [AT4G34050]

9. p-coumaroyl-CoA:caffeoyl-CoA 3-hydroxylase
   Caffeoyl-CoA -> p-Coumaroyl-CoA  (cytoplasm)
   Genes: CYP98A8 [AT1G74540] or CYP98A9 [AT1G74550] or CYP98A3 [AT2G40890]

10. R05841[c]
   H+ + CoA + Phenylacetylglycine <-> Glycine + Phenylacetyl-CoA  (cytoplasm)
   Genes: CTF7 [AT4G31400]

11. (3S)-3-hydroxyacyl-CoA hydro-lyase
   H2O + 5-Carboxy-2-pentenoyl-CoA -> (3S)-3-Hydroxyadipyl-CoA  (cytoplasm)
   Genes: (MFP2 [AT3G06860] and AIM1 [AT4G29010]) or ECHIA [AT4G16210] or AT4G16800

12. (S)-3-hydroxyacyl-CoA:NAD+ oxidoreductase
   NAD+ + (3S)-3-Hydroxyadipyl-CoA <-> H+ + NADH + 3-Oxoadipyl-CoA  (cytoplasm)
   Genes: MFP2 [AT3G06860]

13. Succinyl-CoA:acetyl-CoA C-acyltransferase;
   CoA + 3-Oxoadipyl-CoA -> Acetyl-CoA + Succinyl-CoA  (cytoplasm)

Genes: ASP4, ASP2, TAT7, PAL1, PAL4, PAL2, PAL3, RCI3, PER4, AT1G14550, AT1G24110, AT1G30870, AT1G34510, AT1G44970, AT1G49570, AT1G68850, AT1G71695, AT2G18140, AT2G18150, AT2G18980, AT2G22420, AT2G24800, AT2G34060, AT2G37130, AT2G38380, AT2G38390, AT2G39040, AT2G41480, AT2G43480, AT3G01190, AT3G03670, AT3G17070, AT3G21770, AT3G28200, PRXCA, PRXCB, AT3G49960, Prx37, AT4G08780, AT4G11290, AT4G16270, AT4G17690, PRXR1, AT4G26010, AT4G30170, AT4G31760, AT4G33420, AT4G36430, AT4G37520, AT4G37530, PRX52, PA2, AT5G06730, AT5G14130, AT5G15180, AT5G17820, AT5G19880, AT5G19890, RHS18, AT5G24070, AT5G40150, PER64, AT5G47000, AT5G51890, AT5G58390, AT5G58400, AT5G64100, AT5G64110, AT5G64120, AT5G66390, RHS19, PDS1, AT4G09520, AT1G24735, CCoAOMT1, YUC3, CTF7, MFP2, AIM1, ECHIA, AT4G16800, CYP98A8, CYP98A9, CYP98A3

Subsystem: Phenylalanine metabolism